# 1-Acyl-sn-glycero-3-phosphoglycerol (N-C12:0) metabolism (SMP0695198)

Organism: Delftia acidovorans
Category: Metabolite Pathway / Metabolic
Propagated by homology from SMP0653493

## Description
The metabolism of 1-Acyl-sn-glycero-3-phosphoethanolamine compounds represents a tightly coordinated sequence of biosynthetic and degradative processes that connect lipid metabolism with central carbon pathways such as glycolysis. The pathway typically begins with the formation of glycerol 3-phosphate, generated through the NADPH-dependent reduction of dihydroxyacetone phosphate (DHAP) by glycerol-3-phosphate dehydrogenase, linking the lipid pathway to glycolytic intermediates. This glycerol 3-phosphate then serves as a foundational scaffold for phospholipid biosynthesis. In the first acylation step, glycerol-3-phosphate acyltransferase transfers an acyl group from a corresponding acyl-CoA (such as lauroyl-, myristoyl-, or palmitoyl-CoA) to the sn-1 position, producing a lysophosphatidic acid (LysoPA) species. A second acyl chain, typically unsaturated, is added at the sn-2 position by 1-acylglycerol-3-phosphate O-acyltransferase, forming a fully acylated phosphatidic acid (PA). This PA is then activated by CDP-diglyceride synthetase using cytidine triphosphate (CTP) to yield CDP-diacylglycerol (CDP-DG), a key intermediate in the biosynthesis of phospholipids. Through the action of phosphatidylserine synthase, L-serine is incorporated to form phosphatidylserine (PS), which is subsequently decarboxylated by phosphatidylserine decarboxylase to produce phosphatidylethanolamine (PE). This PE can then undergo N-acylation of its ethanolamine headgroup, catalyzed by phospholipase A1, which transfers an additional acyl group (often saturated) from an acyl-CoA to form 1-Acyl-sn-glycero-3-phosphoethanolamine (N-acyl-PE). At this point, the N-acyl-PE molecule may function as a membrane-associated signaling or structural lipid. However, it can also be routed back into central metabolism. Glycerophosphoryl diester phosphodiesterase hydrolyzes the compound to yield 1-acyl-sn-glycerol 3-phosphate, ethanolamine, and a proton. The liberated ethanolamine is further catabolized by ethanolamine ammonia-lyase, which converts it into acetaldehyde and ammonia. Acetaldehyde is then oxidized by acetaldehyde dehydrogenase in the presence of NAD⁺ and Coenzyme A to form acetyl-CoA, a core metabolic intermediate that feeds directly into the TCA cycle or glycolysis via the acetyl-CoA.